One subsystem of AGORA2 Fusobacterium sp 4 8, a genome-scale metabolic model of Fusobacterium sp 4 8, version 2.01: 275 reactions (part 2 of 2).

reaction | equation | compartment | EC | gene rule | PMID
Glycylproline diffusion extracellular to periplasm | Glycylproline [extracellular space] ⇌ Glycylproline [periplasm] | several | - | - | -
Glycyl-L-proline transport via ABC system, periplasmatic | ATP [cytosol] + Glycylproline [periplasm] + H2O [cytosol] → ADP [cytosol] + Glycylproline [cytosol] + H+ [cytosol] + phosphate [cytosol] | several | - | - | -
Glycyl-L-tyrosine diffusion extracellular to periplasm | Glycyl-L-tyrosine [extracellular space] ⇌ Glycyl-L-tyrosine [periplasm] | several | - | - | -
Glycyl-L-tyrosine transport via ABC system, periplasmatic | ATP [cytosol] + Glycyl-L-tyrosine [periplasm] + H2O [cytosol] → ADP [cytosol] + Glycyl-L-tyrosine [cytosol] + H+ [cytosol] + phosphate [cytosol] | several | - | - | -
Glycine diffusion extracellular to periplasm | Glycine [extracellular space] ⇌ Glycine [periplasm] | several | - | - | -
glycine reversible transport via sodium symport, periplasmatic | Glycine [periplasm] + Sodium [periplasm] ⇌ Glycine [cytosol] + Sodium [cytosol] | several | - | - | -
Water diffusion extracellular to periplasm | H2O [extracellular space] ⇌ H2O [periplasm] | several | - | - | -
H2O Transport via Diffusion, periplasmatic | H2O [periplasm] ⇌ H2O [cytosol] | several | - | - | -
Hydrogen sulfide diffusion extracellular to periplasm | Hydrogen sulfide [extracellular space] ⇌ Hydrogen sulfide [periplasm] | several | - | - | -
h2s transport (diffusion), periplasmatic | Hydrogen sulfide [periplasm] ⇌ Hydrogen sulfide [cytosol] | several | - | - | -
Mercury (Hg+2) ABC transporter, periplasmatic | ATP [cytosol] + H2O [cytosol] + Hg2+ [cytosol] → ADP [cytosol] + H+ [cytosol] + Hg2+ [periplasm] + phosphate [cytosol] | several | - | - | -
Hg2+ diffusion extracellular to periplasm | Hg2+ [extracellular space] ⇌ Hg2+ [periplasm] | several | - | - | -
L-histidine diffusion extracellular to periplasm | L-histidine [extracellular space] ⇌ L-histidine [periplasm] | several | - | - | -
L-histidine reversible transport via proton symport, periplasmatic | H+ [periplasm] + L-histidine [periplasm] ⇌ H+ [cytosol] + L-histidine [cytosol] | several | - | - | -
Hypoxanthine diffusion extracellular to periplasm | Hypoxanthine [extracellular space] ⇌ Hypoxanthine [periplasm] | several | - | - | -
Hypoxanthine Transport, periplasmatic | Hypoxanthine [periplasm] ⇌ Hypoxanthine [cytosol] | several | - | - | -
proton diffusion extracellular to periplasm | H+ [extracellular space] ⇌ H+ [periplasm] | several | - | - | -
L-isoleucine diffusion extracellular to periplasm | L-isoleucine [extracellular space] ⇌ L-isoleucine [periplasm] | several | - | - | -
L-isoleucine transport via ABC system, periplasmatic | ATP [cytosol] + H2O [cytosol] + L-isoleucine [periplasm] → ADP [cytosol] + H+ [cytosol] + L-isoleucine [cytosol] + phosphate [cytosol] | several | - | - | -
L-isoleucine reversible transport via proton symport, periplasmatic | H+ [periplasm] + L-isoleucine [periplasm] ⇌ H+ [cytosol] + L-isoleucine [cytosol] | several | - | - | -
Transport of L-Isoleucine  via Sodium Symport, periplasmatic | L-isoleucine [periplasm] + Sodium [periplasm] → L-isoleucine [cytosol] + Sodium [cytosol] | several | - | - | -
Indole diffusion extracellular to periplasm | Indole [extracellular space] ⇌ Indole [periplasm] | several | - | - | -
Indole transport via proton symport, reversible, periplasmatic | H+ [periplasm] + Indole [periplasm] ⇌ H+ [cytosol] + Indole [cytosol] | several | - | - | -
potassium diffusion extracellular to periplasm | potassium [extracellular space] ⇌ potassium [periplasm] | several | - | - | -
potassium transport via uniport reversible (facilitated diffusion), periplasmatic | potassium [periplasm] ⇌ potassium [cytosol] | several | - | - | -
potassium proton antiporter irreversible, periplasmatic | H+ [periplasm] + potassium [cytosol] → H+ [cytosol] + potassium [periplasm] | several | - | - | -
ZN2t4, periplasmatic | H+ [periplasm] + potassium [periplasm] + Zinc [cytosol] ⇌ H+ [cytosol] + potassium [cytosol] + Zinc [periplasm] | several | - | - | -
Zinc diffusion extracellular to periplasm | Zinc [extracellular space] ⇌ Zinc [periplasm] | several | - | - | -
D-lactate diffusion extracellular to periplasm | D-lactate [extracellular space] ⇌ D-lactate [periplasm] | several | - | - | -
D-Lactate Transport via Proton Symport, periplasmatic | H+ [periplasm] + D-lactate [periplasm] ⇌ H+ [cytosol] + D-lactate [cytosol] | several | - | - | -
L-lactate diffusion extracellular to periplasm | L-lactate [extracellular space] ⇌ L-lactate [periplasm] | several | - | - | -
L-Lactate Reversible Transport via Proton Symport, periplasmatic | H+ [periplasm] + L-lactate [periplasm] ⇌ H+ [cytosol] + L-lactate [cytosol] | several | - | - | -
L-leucine diffusion extracellular to periplasm | L-leucine [extracellular space] ⇌ L-leucine [periplasm] | several | - | - | -
L-leucine transport via ABC system, periplasmatic | ATP [cytosol] + H2O [cytosol] + L-leucine [periplasm] → ADP [cytosol] + H+ [cytosol] + L-leucine [cytosol] + phosphate [cytosol] | several | - | - | -
L-leucine reversible transport via proton symport, periplasmatic | H+ [periplasm] + L-leucine [periplasm] ⇌ H+ [cytosol] + L-leucine [cytosol] | several | - | - | -
Transport of L-Leucine via Sodium Symport, periplasmatic | L-leucine [periplasm] + Sodium [periplasm] → L-leucine [cytosol] + Sodium [cytosol] | several | - | - | -
L-lysine diffusion extracellular to periplasm | L-lysine [extracellular space] ⇌ L-lysine [periplasm] | several | - | - | -
L-lysine reversible transport via proton symport, periplasmatic | H+ [periplasm] + L-lysine [periplasm] ⇌ H+ [cytosol] + L-lysine [cytosol] | several | - | - | -
L-lysine transport out via proton antiport (cytoplasm to extracellular), periplasmatic | H+ [periplasm] + L-lysine [cytosol] → H+ [cytosol] + L-lysine [periplasm] | several | - | - | -
Maltose diffusion extracellular to periplasm | Maltose [extracellular space] ⇌ Maltose [periplasm] | several | - | - | -
maltose transport via PEP:Pyr PTS, periplasmatic | Maltose [periplasm] + Phosphoenolpyruvate [cytosol] → Maltose 6-phosphate [cytosol] + Pyruvate [cytosol] | several | - | - | -
D-Mannose diffusion extracellular to periplasm | D-Mannose [extracellular space] ⇌ D-Mannose [periplasm] | several | - | - | -
D-mannose transport via PEP:Pyr PTS, periplasmatic | D-Mannose [periplasm] + Phosphoenolpyruvate [cytosol] → D-Mannose 6-phosphate [cytosol] + Pyruvate [cytosol] | several | - | - | -
methanol diffusion extracellular to periplasm | methanol [extracellular space] ⇌ methanol [periplasm] | several | - | - | -
Methanol Diffusion, periplasmatic | methanol [periplasm] ⇌ methanol [cytosol] | several | - | - | -
L-methionyl-L-alanine diffusion extracellular to periplasm | L-methionyl-L-alanine [extracellular space] ⇌ L-methionyl-L-alanine [periplasm] | several | - | - | -
L-methionyl-L-alanine transport via ABC system, periplasmatic | ATP [cytosol] + H2O [cytosol] + L-methionyl-L-alanine [periplasm] → ADP [cytosol] + H+ [cytosol] + L-methionyl-L-alanine [cytosol] + phosphate [cytosol] | several | - | - | -
L-methionine-R-sulfoxide diffusion extracellular to periplasm | L-methionine-R-sulfoxide [extracellular space] ⇌ L-methionine-R-sulfoxide [periplasm] | several | - | - | -
L-methionine R-oxide transport via ABC system, periplasmatic | ATP [cytosol] + H2O [cytosol] + L-methionine-R-sulfoxide [periplasm] → ADP [cytosol] + H+ [cytosol] + L-methionine-R-sulfoxide [cytosol] + phosphate [cytosol] | several | - | - | -
L-Methionine Sulfoxide diffusion extracellular to periplasm | L-Methionine Sulfoxide [extracellular space] ⇌ L-Methionine Sulfoxide [periplasm] | several | - | - | -
L-methionine S-oxide transport via ABC system, periplasmatic | ATP [cytosol] + H2O [cytosol] + L-Methionine Sulfoxide [periplasm] → ADP [cytosol] + H+ [cytosol] + L-Methionine Sulfoxide [cytosol] + phosphate [cytosol] | several | - | - | -
D-Methionine diffusion extracellular to periplasm | D-Methionine [extracellular space] ⇌ D-Methionine [periplasm] | several | - | - | -
D-methionine transport via ABC system, periplasmatic | ATP [cytosol] + H2O [cytosol] + D-Methionine [periplasm] → ADP [cytosol] + H+ [cytosol] + D-Methionine [cytosol] + phosphate [cytosol] | several | - | - | -
L-methionine diffusion extracellular to periplasm | L-methionine [extracellular space] ⇌ L-methionine [periplasm] | several | - | - | -
L-methionine transport via ABC system, periplasmatic | ATP [cytosol] + H2O [cytosol] + L-methionine [periplasm] → ADP [cytosol] + H+ [cytosol] + L-methionine [cytosol] + phosphate [cytosol] | several | - | - | -
L-methionine reversible transport via proton symport, periplasmatic | H+ [periplasm] + L-methionine [periplasm] ⇌ H+ [cytosol] + L-methionine [cytosol] | several | - | - | -
magnesium diffusion extracellular to periplasm | magnesium [extracellular space] ⇌ magnesium [periplasm] | several | - | - | -
magnesium transport via ABC system, periplasmatic | ATP [cytosol] + H2O [cytosol] + magnesium [periplasm] → ADP [cytosol] + H+ [cytosol] + magnesium [cytosol] + phosphate [cytosol] | several | - | - | -
magnesium transport in/out via permease (no H+), periplasmatic | magnesium [cytosol] ⇌ magnesium [periplasm] | several | - | - | -
Mn2+ diffusion extracellular to periplasm | Mn2+ [extracellular space] ⇌ Mn2+ [periplasm] | several | - | - | -
manganese transport via ABC system, periplasmatic | ATP [cytosol] + H2O [cytosol] + Mn2+ [periplasm] → ADP [cytosol] + H+ [cytosol] + Mn2+ [cytosol] + phosphate [cytosol] | several | - | - | -
D-Mannitol diffusion extracellular to periplasm | D-Mannitol [extracellular space] ⇌ D-Mannitol [periplasm] | several | - | - | -
mannitol transport via PEP:Pyr PTS, periplasmatic | D-Mannitol [periplasm] + Phosphoenolpyruvate [cytosol] → D-Mannitol 1-phosphate [cytosol] + Pyruvate [cytosol] | several | - | - | -
Menaquinone 7 diffusion extracellular to periplasm | Menaquinone 7 [extracellular space] ⇌ Menaquinone 7 [periplasm] | several | - | - | -
Menaquinone secretion (menaquinone 7), periplasmatic | Menaquinone 7 [periplasm] → Menaquinone 7 [cytosol] | several | - | - | -
Sodium diffusion extracellular to periplasm | Sodium [extracellular space] ⇌ Sodium [periplasm] | several | - | - | -
Nicotinic acid transport by proton symport reversible, periplasmatic | H+ [cytosol] + Nicotinate [cytosol] ⇌ H+ [periplasm] + Nicotinate [periplasm] | several | - | - | -
Nicotinate diffusion extracellular to periplasm | Nicotinate [extracellular space] ⇌ Nicotinate [periplasm] | several | - | - | -
Sodium Proton Antiporter (H:Na Is 1:1), periplasmatic | H+ [periplasm] + Sodium [cytosol] ⇌ H+ [cytosol] + Sodium [periplasm] | several | - | - | -
Nitrosochloramphenicol diffusion extracellular to periplasm | Nitrosochloramphenicol [extracellular space] ⇌ Nitrosochloramphenicol [periplasm] | several | - | - | -
Nitrosochloramphenicol transport, reversible, hypothetical reaction, periplasmatic | Nitrosochloramphenicol [periplasm] ⇌ Nitrosochloramphenicol [cytosol] | several | - | - | -
Transport of Ammonium ion, periplasmatic | Ammonium [periplasm] ⇌ Ammonium [cytosol] | several | - | - | -
Ammonium diffusion extracellular to periplasm | Ammonium [extracellular space] ⇌ Ammonium [periplasm] | several | - | - | -
Nitrazepam, Benzalin, Neozepam diffusion extracellular to periplasm | Nitrazepam, Benzalin, Neozepam [extracellular space] ⇌ Nitrazepam, Benzalin, Neozepam [periplasm] | several | - | - | -
Nitrazepam transport, reversible, hypothetical reaction, periplasmatic | Nitrazepam, Benzalin, Neozepam [periplasm] ⇌ Nitrazepam, Benzalin, Neozepam [cytosol] | several | - | - | -
O2 diffusion extracellular to periplasm | O2 [extracellular space] ⇌ O2 [periplasm] | several | - | - | -
O2 Transport (Diffusion), periplasmatic | O2 [periplasm] ⇌ O2 [cytosol] | several | - | - | -
octadecanoate (n-C18:0) diffusion extracellular to periplasm | octadecanoate (n-C18:0) [extracellular space] ⇌ octadecanoate (n-C18:0) [periplasm] | several | - | - | -
Fatty Acid Transport via Diffusion, periplasmatic | octadecanoate (n-C18:0) [periplasm] ⇌ octadecanoate (n-C18:0) [cytosol] | several | - | - | -
Lead diffusion extracellular to periplasm | Lead [extracellular space] ⇌ Lead [periplasm] | several | - | - | -
Lead (Pb+2) ABC transporter, periplasmatic | ATP [cytosol] + H2O [cytosol] + Lead [cytosol] → ADP [cytosol] + H+ [cytosol] + Lead [periplasm] + phosphate [cytosol] | several | - | - | -
p-Cresol diffusion extracellular to periplasm | p-Cresol [extracellular space] ⇌ p-Cresol [periplasm] | several | - | - | -
p-cresol transport via proton symport, periplasmatic | H+ [periplasm] + p-Cresol [periplasm] ⇌ H+ [cytosol] + p-Cresol [cytosol] | several | - | - | -
Protoheme diffusion extracellular to periplasm | Protoheme [extracellular space] ⇌ Protoheme [periplasm] | several | - | - | -
Heme transport via ABC system, periplasmatic | ATP [cytosol] + H2O [cytosol] + Protoheme [periplasm] → ADP [cytosol] + H+ [cytosol] + Protoheme [cytosol] + phosphate [cytosol] | several | - | - | -
L-phenylalanine diffusion extracellular to periplasm | L-phenylalanine [extracellular space] ⇌ L-phenylalanine [periplasm] | several | - | - | -
L-phenylalanine reversible transport via proton symport, periplasmatic | H+ [periplasm] + L-phenylalanine [periplasm] ⇌ H+ [cytosol] + L-phenylalanine [cytosol] | several | - | - | -
Pimelate diffusion extracellular to periplasm | Pimelate [extracellular space] ⇌ Pimelate [periplasm] | several | - | - | -
pimelate transport via diffusion, reversible, periplasmatic | Pimelate [periplasm] ⇌ Pimelate [cytosol] | several | - | - | -
Phosphate Transport In/Out via Three Na+ Symporter, periplasmatic | 3 Sodium [periplasm] + phosphate [periplasm] ⇌ 3 Sodium [cytosol] + phosphate [cytosol] | several | - | - | -
hydrogenphosphate diffusion extracellular to periplasm | phosphate [extracellular space] ⇌ phosphate [periplasm] | several | - | - | -
(R)-Pantothenate diffusion extracellular to periplasm | (R)-Pantothenate [extracellular space] ⇌ (R)-Pantothenate [periplasm] | several | - | - | -
Pantothenate sodium symporter, periplasmatic | Sodium [periplasm] + (R)-Pantothenate [periplasm] → Sodium [cytosol] + (R)-Pantothenate [cytosol] | several | - | - | -
Propionate transport via proton symport reversible, periplasmatic | H+ [cytosol] + Propionate [cytosol] ⇌ H+ [periplasm] + Propionate [periplasm] | several | - | - | -
propionate diffusion extracellular to periplasm | Propionate [extracellular space] ⇌ Propionate [periplasm] | several | - | - | -
L-proline diffusion extracellular to periplasm | L-proline [extracellular space] ⇌ L-proline [periplasm] | several | - | - | -
proline transporter, periplasmatic | Sodium [periplasm] + L-proline [periplasm] ⇌ Sodium [cytosol] + L-proline [cytosol] | several | - | - | -
Putrescine diffusion extracellular to periplasm | Putrescine [extracellular space] ⇌ Putrescine [periplasm] | several | - | - | -
Putrescine-ABC transport, periplasmatic | ATP [cytosol] + H2O [cytosol] + Putrescine [periplasm] → ADP [cytosol] + H+ [cytosol] + phosphate [cytosol] + Putrescine [cytosol] | several | 3.6.3.31 | - | -
putrescine excretion (cytosol to extracellular), periplasmatic | Putrescine [cytosol] → Putrescine [periplasm] | several | - | - | -
pyruvate diffusion extracellular to periplasm | Pyruvate [extracellular space] ⇌ Pyruvate [periplasm] | several | - | - | -
Riboflavin diffusion extracellular to periplasm | Riboflavin [extracellular space] ⇌ Riboflavin [periplasm] | several | - | - | -
Riboflavin transport in via sodium symport reversible, periplasmatic | Sodium [periplasm] + Riboflavin [periplasm] ⇌ Sodium [cytosol] + Riboflavin [cytosol] | several | - | - | -
D-ribose diffusion extracellular to periplasm | D-ribose [extracellular space] ⇌ D-ribose [periplasm] | several | - | - | -
D-ribose transport via ABC system, periplasmatic | ATP [cytosol] + H2O [cytosol] + D-ribose [periplasm] → ADP [cytosol] + H+ [cytosol] + phosphate [cytosol] + D-ribose [cytosol] | several | 3.6.3.17 | - | -
D-ribose transport out via ABC system, periplasmatic | ATP [cytosol] + H2O [cytosol] + D-ribose [cytosol] → ADP [cytosol] + H+ [cytosol] + phosphate [cytosol] + D-ribose [periplasm] | several | - | - | -
Salicin diffusion extracellular to periplasm | Salicin [extracellular space] ⇌ Salicin [periplasm] | several | - | - | -
salicin transport via PEP:Pyr PTS, periplasmatic | Phosphoenolpyruvate [cytosol] + Salicin [periplasm] → Pyruvate [cytosol] + Salicin 6-phosphate [cytosol] | several | - | - | -
D-glucitol diffusion extracellular to periplasm | D-glucitol [extracellular space] ⇌ D-glucitol [periplasm] | several | - | - | -
D sorbitol transport via PEPPyr PTS, periplasmatic | Phosphoenolpyruvate [cytosol] + D-glucitol [periplasm] → Pyruvate [cytosol] + D-Sorbitol 6-phosphate [cytosol] | several | - | - | -
L-serine diffusion extracellular to periplasm | L-serine [extracellular space] ⇌ L-serine [periplasm] | several | - | - | -
L-serine reversible transport via proton symport, periplasmatic | H+ [periplasm] + L-serine [periplasm] ⇌ H+ [cytosol] + L-serine [cytosol] | several | - | - | -
sulfate diffusion extracellular to periplasm | sulfate [extracellular space] ⇌ sulfate [periplasm] | several | - | - | -
sulfate transport in via proton symport, periplasmatic | H+ [periplasm] + sulfate [periplasm] ⇌ H+ [cytosol] + sulfate [cytosol] | several | - | - | -
Spermidine diffusion extracellular to periplasm | Spermidine [extracellular space] ⇌ Spermidine [periplasm] | several | - | - | -
spermidine transport via ABC system, periplasmatic | ATP [cytosol] + H2O [cytosol] + Spermidine [periplasm] → ADP [cytosol] + H+ [cytosol] + phosphate [cytosol] + Spermidine [cytosol] | several | 3.6.3.31 | - | -
Succinate diffusion extracellular to periplasm | Succinate [extracellular space] ⇌ Succinate [periplasm] | several | - | - | -
succinate transport via proton symport, periplasmatic | H+ [periplasm] + Succinate [periplasm] ⇌ H+ [cytosol] + Succinate [cytosol] | several | - | - | -
Sucrose diffusion extracellular to periplasm | Sucrose [extracellular space] ⇌ Sucrose [periplasm] | several | - | - | -
sucrose transport via PEP:Pyr PTS, periplasmatic | Phosphoenolpyruvate [cytosol] + Sucrose [periplasm] → Pyruvate [cytosol] + Sucrose 6-phosphate [cytosol] | several | - | - | -
Thiamin diffusion extracellular to periplasm | Thiamin [extracellular space] ⇌ Thiamin [periplasm] | several | - | - | -
thiamine transport via ABC system, periplasmatic | ATP [cytosol] + H2O [cytosol] + Thiamin [periplasm] → ADP [cytosol] + H+ [cytosol] + phosphate [cytosol] + Thiamin [cytosol] | several | - | - | -
L-threonine diffusion extracellular to periplasm | L-threonine [extracellular space] ⇌ L-threonine [periplasm] | several | - | - | -
L-threonine reversible transport via proton symport, periplasmatic | H+ [periplasm] + L-threonine [periplasm] ⇌ H+ [cytosol] + L-threonine [cytosol] | several | - | - | -
Thymidine diffusion extracellular to periplasm | Thymidine [extracellular space] ⇌ Thymidine [periplasm] | several | - | - | -
Trehalose diffusion extracellular to periplasm | Trehalose [extracellular space] ⇌ Trehalose [periplasm] | several | - | - | -
trehalose transport via PEP:Pyr PTS, periplasmatic | Phosphoenolpyruvate [cytosol] + Trehalose [periplasm] → Pyruvate [cytosol] + alpha,alpha-Trehalose 6-phosphate [cytosol] | several | 2.7.1.69 | - | -
L-tryptophan diffusion extracellular to periplasm | L-tryptophan [extracellular space] ⇌ L-tryptophan [periplasm] | several | - | - | -
L-tryptophan reversible transport via proton symport, periplasmatic | H+ [periplasm] + L-tryptophan [periplasm] ⇌ H+ [cytosol] + L-tryptophan [cytosol] | several | - | - | -
tetradecanoate (n-C14:0) diffusion extracellular to periplasm | tetradecanoate (n-C14:0) [extracellular space] ⇌ tetradecanoate (n-C14:0) [periplasm] | several | - | - | -
Tetradecanoate transport via proton symport, periplasmatic | H+ [periplasm] + tetradecanoate (n-C14:0) [periplasm] → H+ [cytosol] + tetradecanoate (n-C14:0) [cytosol] | several | - | - | -
L-tyrosine diffusion extracellular to periplasm | L-tyrosine [extracellular space] ⇌ L-tyrosine [periplasm] | several | - | - | -
L-tyrosine reversible transport via proton symport, periplasmatic | H+ [periplasm] + L-tyrosine [periplasm] ⇌ H+ [cytosol] + L-tyrosine [cytosol] | several | - | - | -
uracil diffusion extracellular to periplasm | uracil [extracellular space] ⇌ uracil [periplasm] | several | - | - | -
uracil transport in via proton symport reversible, periplasmatic | H+ [periplasm] + uracil [periplasm] ⇌ H+ [cytosol] + uracil [cytosol] | several | - | - | -
Urea diffusion extracellular to periplasm | Urea [extracellular space] ⇌ Urea [periplasm] | several | - | - | -
Urea Transport via Facilitate Diffusion, periplasmatic | Urea [periplasm] ⇌ Urea [cytosol] | several | - | - | -
L-valine diffusion extracellular to periplasm | L-valine [extracellular space] ⇌ L-valine [periplasm] | several | - | - | -
L-valine transport via ABC system, periplasmatic | ATP [cytosol] + H2O [cytosol] + L-valine [periplasm] → ADP [cytosol] + H+ [cytosol] + phosphate [cytosol] + L-valine [cytosol] | several | - | - | -
L-valine reversible transport via proton symport, periplasmatic | H+ [periplasm] + L-valine [periplasm] ⇌ H+ [cytosol] + L-valine [cytosol] | several | - | - | -
L-Valine Transport in via Sodium Symport, periplasmatic | Sodium [periplasm] + L-valine [periplasm] → Sodium [cytosol] + L-valine [cytosol] | several | - | - | -

Subsystem: Transport, periplasmatic